KBase model GCF_001543175.1: Nicotinate and nicotinamide metabolism
Organism: Aerococcus urinae
7 reactions and 6 genes.
The model file names no subsystems; reactions are grouped by the subsystem or pathway that their identifiers have in BiGG, VMH, KEGG or MetaCyc, so a group may be only a fragment of its pathway.

1. Nicotinamide amidohydrolase, EC 3.5.1.19, 3.5.1.4
   H2O + Nicotinamide => NH3 + Niacin  (cytosol)
   Genes: AWM73_RS00015

2. Nicotinate D-ribonucleotide:diphosphate phosphoribosyltransferase, EC 2.4.2.11
   PPi + Nicotinate ribonucleotide <=> PRPP + Niacin  (cytosol)
   Genes: AWM73_RS07580

3. Nicotinate-nucleotide:pyrophosphate phosphoribosyltransferase (carboxylating), EC 2.4.2.19
   H+ + PRPP + Quinolinate => CO2 + PPi + Nicotinate ribonucleotide  (cytosol)
   Genes: nadC

4. ATP:nicotinamide-nucleotide adenylyltransferase, EC 2.7.7.1, 2.7.7.18
   ATP + Nicotinate ribonucleotide <=> PPi + Deamido-NAD  (cytosol)
   Genes: AWM73_RS02765

5. deamido-NAD+:ammonia ligase (AMP-forming), EC 6.3.1.5, 6.3.5.1
   ATP + NH3 + Deamido-NAD => NAD + PPi + AMP + 2 H+  (cytosol)
   Genes: nadE

6. ATP:NAD+ 2'-phosphotransferase, EC 2.7.1.23
   ATP + NAD <=> NADP + ADP + H+  (cytosol)
   Genes: AWM73_RS02620

7. glycerone phosphate:iminosuccinate alkyltransferase (cyclizing), EC 2.5.1.72
   Glycerone-phosphate + Iminoaspartate => 2 H2O + Phosphate + Quinolinate  (cytosol)